Glutathione metabolism in Carnobacterium maltaromaticum
Subsystem of Carnobacterium_maltaromaticum_S44_bc39_testmultiplegenomes (TheMEMOLab/SalmonMicrobialGenomeAtlas_SMGA), a genome-scale metabolic model of Carnobacterium maltaromaticum. It holds 5 reactions and 9 genes.
The model file names no subsystems; reactions are grouped by the subsystem or pathway that their identifiers have in BiGG, VMH, KEGG or MetaCyc, so a group may be only a fragment of its pathway.

- H2O + Cys Gly <-> Glycine + L-Cysteine in the cytosol. L cysteinylglycine dipeptidase (EC 3.4.11.1, 3.4.11.2, 3.4.11.23), encoded by (Carnobacterium_maltaromaticum_S44_bc39__testmultiplegenomes.RAST.CDS.942 or Carnobacterium_maltaromaticum_S44_bc39__testmultiplegenomes.RAST.CDS.2897) or Carnobacterium_maltaromaticum_S44_bc39__testmultiplegenomes.RAST.CDS.2516.
- ATP + L-Glutamate + L-Cysteine -> ADP + Phosphate + H+ + Gamma-L-Glutamyl-L-cysteine in the cytosol. L glutamate L cysteine gamma ligase ADP forming (EC 6.3.2.2), encoded by Carnobacterium_maltaromaticum_S44_bc39__testmultiplegenomes.RAST.CDS.1545 or Carnobacterium_maltaromaticum_S44_bc39__testmultiplegenomes.RAST.CDS.1546.
- ATP + Glycine + Gamma-L-Glutamyl-L-cysteine -> ADP + Phosphate + H+ + Reduced glutathione in the cytosol. gamma L glutamyl L cysteine glycine ligase ADP forming (EC 6.3.2.3), encoded by Carnobacterium_maltaromaticum_S44_bc39__testmultiplegenomes.RAST.CDS.1546 or Carnobacterium_maltaromaticum_S44_bc39__testmultiplegenomes.RAST.CDS.1545.
- Nicotinamide adenine dinucleotide phosphate + 2 Reduced glutathione <-> H+ + Nicotinamide adenine dinucleotide phosphate - reduced + Oxidized glutathione in the cytosol. glutathione NADP plus oxidoreductase (EC 1.6.4.2, 1.8.1.7), encoded by Carnobacterium_maltaromaticum_S44_bc39__testmultiplegenomes.RAST.CDS.3237 or Carnobacterium_maltaromaticum_S44_bc39__testmultiplegenomes.RAST.CDS.3240 or Carnobacterium_maltaromaticum_S44_bc39__testmultiplegenomes.RAST.CDS.3239.
- Hydrogen peroxide + 2 Reduced glutathione -> 2 H2O + Oxidized glutathione in the cytosol. glutathione hydrogen peroxide oxidoreductase (EC 1.11.1.9), encoded by Carnobacterium_maltaromaticum_S44_bc39__testmultiplegenomes.RAST.CDS.4082.

Genes: Carnobacterium_maltaromaticum_S44_bc39__testmultiplegenomes.RAST.CDS.3237, Carnobacterium_maltaromaticum_S44_bc39__testmultiplegenomes.RAST.CDS.3240, Carnobacterium_maltaromaticum_S44_bc39__testmultiplegenomes.RAST.CDS.3239, Carnobacterium_maltaromaticum_S44_bc39__testmultiplegenomes.RAST.CDS.4082, Carnobacterium_maltaromaticum_S44_bc39__testmultiplegenomes.RAST.CDS.1546, Carnobacterium_maltaromaticum_S44_bc39__testmultiplegenomes.RAST.CDS.1545, Carnobacterium_maltaromaticum_S44_bc39__testmultiplegenomes.RAST.CDS.942, Carnobacterium_maltaromaticum_S44_bc39__testmultiplegenomes.RAST.CDS.2897, Carnobacterium_maltaromaticum_S44_bc39__testmultiplegenomes.RAST.CDS.2516